One subsystem of Lactobacillus casei strain B900021 (Tjmoutinho/Lactobacillus), a genome-scale metabolic model of Lacticaseibacillus casei: 4 reactions and 4 genes.
The model file names no subsystems; reactions are grouped by the subsystem or pathway that their identifiers have in BiGG, VMH, KEGG or MetaCyc, so a group may be only a fragment of its pathway.

1. 1D-myo-Inositol 3-phosphate phosphohydrolase, EC 3.1.3.25
   H2O + Inositol 3-phosphate => Phosphate + L-Inositol  (cytosol)
   Genes: 1582__SBML_DOTPSBML_DOT__peg_._344

2. myo-Inositol:NAD+ 2-oxidoreductase, EC 1.1.1.18
   NAD + L-Inositol <=> NADH + H+ + 2-Inosose  (cytosol)
   Genes: 1582__SBML_DOTPSBML_DOT__peg_._3009

3. ATP:streptomycin 6-phosphotransferase, EC 2.7.1.72
   ATP + Streptomycin <=> ADP + Streptomycin 6-phosphate  (cytosol)
   Genes: 1582__SBML_DOTPSBML_DOT__peg_._2978

4. ATP:D-glucose 6-phosphotransferase, EC 2.7.1.1, 2.7.1.2
   ATP + D-Glucose <=> ADP + H+ + D-glucose-6-phosphate  (cytosol)
   Genes: 1582__SBML_DOTPSBML_DOT__peg_._801

Genes: 1582__SBML_DOTPSBML_DOT__peg_._3009, 1582__SBML_DOTPSBML_DOT__peg_._344, 1582__SBML_DOTPSBML_DOT__peg_._2978, 1582__SBML_DOTPSBML_DOT__peg_._801

Subsystem: Streptomycin biosynthesis